Selenocompound metabolism in Fusobacterium sp. clos 1 1 (metagenomic species pangenome msp_0956)
Subsystem of Gut microbiome atlas model msp_0956, a genome-scale metabolic model of Fusobacterium sp. clos 1 1 (metagenomic species pangenome msp_0956). It holds 5 reactions.
The model file names no subsystems; reactions are grouped by the subsystem or pathway that their identifiers have in BiGG, VMH, KEGG or MetaCyc, so a group may be only a fragment of its pathway.

- H2O + Selenomethionine <=> NH3 + 2-Oxobutyrate + Methaneselenol in the cytosol. Selenomethionine methanethiol-lyase (deaminating) (EC 4.4.1.11), no gene assigned.
- H2O + Selenocystathionine => NH3 + Pyruvate + Selenohomocysteine in the cytosol. Selenocystathionine L-homocysteine-lyase (deaminating) (EC 4.4.1.8), no gene assigned.
- 3 NADPH + 3 H+ + Selenite => 3 H2O + 3 NADP + Selenide in the cytosol. Hydrogen selenide:NADP+ oxidoreductase (EC 1.8.1.-), no gene assigned.
- H2O + ATP + Selenide <=> Phosphate + AMP + 2 H+ + Selenophosphate in the cytosol. ATP:selenide, water phosphotransferase (EC 2.7.9.3), no gene assigned.
- 2 H+ + Selenophosphate + L-Seryl-tRNA(Sec) <=> Phosphate + L-Selenocysteinyl-tRNA(Sec) in the cytosol. selenocysteine synthase (EC 2.9.1.1), no gene assigned.